Pathway: Carbon fixation in photosynthetic organisms - Mycoplasmopsis canis LV
KEGG pathway mcas00710
Organism: Mycoplasmopsis canis LV (Prokaryotes > Bacteria > Mycoplasmatota > Mycoplasmopsis)
The steps and any description are KEGG's general ones. This genome's genes are matched to them by orthology.
Class: Metabolism > Energy metabolism

[Reductive pentose phosphate cycle (Calvin cycle) (module M00165, partly present)]
Step 1: CO2 + D-Ribulose 1,5-bisphosphate => 3-Phospho-D-glycerate. Reaction R00024. No gene is listed for this step.
Step 2: 3-Phospho-D-glycerate => 3-Phospho-D-glyceroyl phosphate. ATP + 3-Phospho-D-glycerate <=> ADP + 3-Phospho-D-glyceroyl phosphate (R01512, EC 2.7.2.3). Catalysed by phosphoglycerate kinase: AAW50_00500.
Step 3: 3-Phospho-D-glyceroyl phosphate => D-Glyceraldehyde 3-phosphate. D-Glyceraldehyde 3-phosphate + Orthophosphate + NAD+ <=> 3-Phospho-D-glyceroyl phosphate + NADH + H+ (R01061, EC 1.2.1.12). Catalysed by glyceraldehyde 3-phosphate dehydrogenase (phosphorylating): AAW50_00555.
Step 4: D-Glyceraldehyde 3-phosphate <=> Glycerone phosphate (R01015, EC 5.3.1.1). Catalysed by triosephosphate isomerase (TIM): AAW50_00280.
Step 5: D-Glyceraldehyde 3-phosphate + Glycerone phosphate => D-Fructose 1,6-bisphosphate. D-Fructose 1,6-bisphosphate <=> Glycerone phosphate + D-Glyceraldehyde 3-phosphate (R01068, EC 4.1.2.13). Catalysed by fructose-bisphosphate aldolase, class II: AAW50_02045.
Step 6: D-Fructose 1,6-bisphosphate => D-Fructose 6-phosphate. Reaction R00762. No gene is listed for this step.
Step 7: D-Fructose 6-phosphate + D-Glyceraldehyde 3-phosphate => D-Erythrose 4-phosphate + D-Xylulose 5-phosphate. Reaction R01067. No gene is listed for this step.
Step 8: D-Erythrose 4-phosphate + Glycerone phosphate => Sedoheptulose 1,7-bisphosphate. Sedoheptulose 1,7-bisphosphate <=> Glycerone phosphate + D-Erythrose 4-phosphate (R01829, EC 4.1.2.13). Catalysed by fructose-bisphosphate aldolase, class II: AAW50_02045.
Step 9: From the product of step 7: D-Erythrose 4-phosphate + D-Fructose 6-phosphate => Sedoheptulose 7-phosphate + D-Glyceraldehyde 3-phosphate. Reaction R08575. No gene is listed for this step.
Step 10: From the product of step 8: Sedoheptulose 1,7-bisphosphate => Sedoheptulose 7-phosphate. Reaction R01845. No gene is listed for this step.
Step 11: Sedoheptulose 7-phosphate + D-Glyceraldehyde 3-phosphate => D-Ribose 5-phosphate + D-Xylulose 5-phosphate. Reaction R01641. No gene is listed for this step.
Step 12: D-Ribose 5-phosphate <=> D-Ribulose 5-phosphate (R01056, EC 5.3.1.6). Catalysed by ribose 5-phosphate isomerase B: AAW50_01490.
Step 13: From the product of step 11: D-Xylulose 5-phosphate => D-Ribulose 5-phosphate. D-Ribulose 5-phosphate <=> D-Xylulose 5-phosphate (R01529, EC 5.1.3.1). Catalysed by ribulose-phosphate 3-epimerase: AAW50_02765.
Step 14: D-Ribulose 5-phosphate => D-Ribulose 1,5-bisphosphate. Reaction R01523. No gene is listed for this step.
